# Carbon metabolism - Actinoplanes sp. L3-i22
KEGG pathway actl01200
Organism: Actinoplanes sp. L3-i22 (Prokaryotes > Bacteria > Actinomycetota > Actinoplanes)
The steps and any description are KEGG's general ones. This genome's genes are matched to them by orthology.
Only part of this genome's gene assignments is listed here.
Class: Pathway map

## Pentose phosphate pathway (Pentose phosphate cycle) (module M00004, complete in this genome)
Step 1: beta-D-Glucose 6-phosphate => D-Glucono-1,5-lactone 6-phosphate. beta-D-Glucose 6-phosphate + NADP+ <=> D-Glucono-1,5-lactone 6-phosphate + NADPH + H+ (R02736, EC 1.1.1.363, 1.1.1.49). Catalysed by glucose-6-phosphate 1-dehydrogenase: zwf (L3i22_018230), zwf (L3i22_073630), zwf (L3i22_082260). Alternatively: beta-D-Glucose 6-phosphate + NAD+ <=> D-Glucono-1,5-lactone 6-phosphate + NADH + H+ (R10907, EC 1.1.1.363). Catalysed by glucose-6-phosphate 1-dehydrogenase: zwf.
Step 2: D-Glucono-1,5-lactone 6-phosphate => 6-Phospho-D-gluconate. D-Glucono-1,5-lactone 6-phosphate + H2O <=> 6-Phospho-D-gluconate (R02035, EC 3.1.1.31). Catalysed by 6-phosphogluconolactonase: pgl (L3i22_018210); 6-phosphogluconolactonase: L3i22_011440.
Step 3: 6-Phospho-D-gluconate => D-Ribulose 5-phosphate. 6-Phospho-D-gluconate + NADP+ <=> D-Ribulose 5-phosphate + CO2 + NADPH + H+ (R01528, EC 1.1.1.44). Catalysed by 6-phosphogluconate dehydrogenase: L3i22_000030, gnd (L3i22_030940). Alternatively: 6-Phospho-D-gluconate + NAD+ <=> D-Ribulose 5-phosphate + CO2 + NADH + H+ (R10221, EC 1.1.1.343). Catalysed by 6-phosphogluconate dehydrogenase: L3i22_000030, gnd.
Step 4: D-Ribulose 5-phosphate <=> D-Xylulose 5-phosphate (R01529, EC 5.1.3.1). Catalysed by ribulose-phosphate 3-epimerase: rpe (L3i22_087370).
Step 5: From the product of step 3: D-Ribulose 5-phosphate <=> D-Ribose 5-phosphate. D-Ribose 5-phosphate <=> D-Ribulose 5-phosphate (R01056, EC 5.3.1.6). Catalysed by ribose 5-phosphate isomerase A: L3i22_012220.
Step 6: D-Ribose 5-phosphate + D-Xylulose 5-phosphate <=> Sedoheptulose 7-phosphate + D-Glyceraldehyde 3-phosphate. Sedoheptulose 7-phosphate + D-Glyceraldehyde 3-phosphate <=> D-Ribose 5-phosphate + D-Xylulose 5-phosphate (R01641, EC 2.2.1.1). Catalysed by transketolase: tktA (L3i22_018250), L3i22_106140, L3i22_106150.
Step 7: Sedoheptulose 7-phosphate + D-Glyceraldehyde 3-phosphate <=> D-Erythrose 4-phosphate + D-Fructose 6-phosphate (R08575, EC 2.2.1.2). Catalysed by transaldolase: tal2 (L3i22_018240).
Step 8: D-Erythrose 4-phosphate + D-Xylulose 5-phosphate <=> D-Fructose 6-phosphate + D-Glyceraldehyde 3-phosphate. D-Fructose 6-phosphate + D-Glyceraldehyde 3-phosphate <=> D-Erythrose 4-phosphate + D-Xylulose 5-phosphate (R01067, EC 2.2.1.1). Catalysed by transketolase: tktA, L3i22_106140, L3i22_106150.
Step 9: D-Fructose 6-phosphate <=> alpha-D-Glucose 6-phosphate. alpha-D-Glucose 6-phosphate <=> D-Fructose 6-phosphate (R13199, EC 5.3.1.9). Catalysed by glucose-6-phosphate isomerase: pgi (L3i22_029590); glucose/mannose-6-phosphate isomerase: L3i22_009210.
Step 10: alpha-D-Glucose 6-phosphate <=> beta-D-Glucose 6-phosphate (R02739, EC 5.3.1.9). Catalysed by glucose-6-phosphate isomerase: pgi; glucose/mannose-6-phosphate isomerase: L3i22_009210.

## Glycolysis (Embden-Meyerhof pathway), glucose => pyruvate (module M00001, complete in this genome)
Step 1: alpha-D-Glucose => alpha-D-Glucose 6-phosphate. ATP + alpha-D-Glucose <=> ADP + alpha-D-Glucose 6-phosphate (R01786, EC 2.7.1.2). Catalysed by glucokinase: glkA (L3i22_016200), L3i22_049490, L3i22_073650, L3i22_103330. Alternatively: Polyphosphate + alpha-D-Glucose <=> Polyphosphate + alpha-D-Glucose 6-phosphate (R02189, EC 2.7.1.63). Catalysed by polyphosphate glucokinase: L3i22_076280, L3i22_093590.
Step 2: alpha-D-Glucose 6-phosphate <=> D-Fructose 6-phosphate. Reaction R13199 (pgi, L3i22_009210), as in step 9 of module M00004.
Step 3: D-Fructose 6-phosphate => D-Fructose 1,6-bisphosphate. ATP + D-Fructose 6-phosphate <=> ADP + D-Fructose 1,6-bisphosphate (R00756, EC 2.7.1.11). Catalysed by ATP-dependent phosphofructokinase / diphosphate-dependent phosphofructokinase: pfkA1 (L3i22_016350).
Step 4: D-Fructose 1,6-bisphosphate <=> Glycerone phosphate + D-Glyceraldehyde 3-phosphate (R01068, EC 4.1.2.13). Catalysed by fructose-bisphosphate aldolase, class II: fba (L3i22_001040), L3i22_070490; fructose-bisphosphate aldolase, class I: L3i22_045390.
Step 5: Glycerone phosphate <=> D-Glyceraldehyde 3-phosphate. D-Glyceraldehyde 3-phosphate <=> Glycerone phosphate (R01015, EC 5.3.1.1). Catalysed by triosephosphate isomerase (TIM): tpiA (L3i22_018150).
Step 6: D-Glyceraldehyde 3-phosphate <=> 3-Phospho-D-glyceroyl phosphate. D-Glyceraldehyde 3-phosphate + Orthophosphate + NAD+ <=> 3-Phospho-D-glyceroyl phosphate + NADH + H+ (R01061, EC 1.2.1.12). Catalysed by glyceraldehyde 3-phosphate dehydrogenase (phosphorylating): L3i22_014870, gapA (L3i22_018130), L3i22_045830, L3i22_076910.
Step 7: 3-Phospho-D-glyceroyl phosphate <=> 3-Phospho-D-glycerate. ATP + 3-Phospho-D-glycerate <=> ADP + 3-Phospho-D-glyceroyl phosphate (R01512, EC 2.7.2.3). Catalysed by phosphoglycerate kinase: pgk (L3i22_018140).
Step 8: 3-Phospho-D-glycerate <=> 2-Phospho-D-glycerate. 2-Phospho-D-glycerate <=> 3-Phospho-D-glycerate (R01518, EC 5.4.2.11). Catalysed by 2,3-bisphosphoglycerate-dependent phosphoglycerate mutase: gpm (L3i22_045350), L3i22_087430, gpm (L3i22_102120).
Step 9: 2-Phospho-D-glycerate <=> Phosphoenolpyruvate. 2-Phospho-D-glycerate <=> Phosphoenolpyruvate + H2O (R00658, EC 4.2.1.11). Catalysed by enolase 1/2/3: eno1 (L3i22_007900), eno (L3i22_105920).
Step 10: Phosphoenolpyruvate => Pyruvate. ATP + Pyruvate <=> ADP + Phosphoenolpyruvate (R00200, EC 2.7.1.40). Catalysed by pyruvate kinase: pyk (L3i22_017690), L3i22_049050, L3i22_049070.

## Citrate cycle (TCA cycle, Krebs cycle) (module M00009, complete in this genome)
Step 1: Acetyl-CoA + Oxaloacetate <=> Citrate. Citrate + CoA <=> Acetyl-CoA + H2O + Oxaloacetate (R00351, EC 2.3.3.1). Catalysed by citrate synthase: L3i22_003420, L3i22_027850, gltA (L3i22_035330), gltA (L3i22_076090).
Step 2: Citrate => Isocitrate. Citrate <=> cis-Aconitate + H2O (R01325, EC 4.2.1.3). Catalysed by aconitate hydratase: L3i22_018660. Then: Isocitrate <=> cis-Aconitate + H2O (R01900, EC 4.2.1.3). Catalysed by aconitate hydratase: L3i22_018660. Alternatively: Citrate <=> Isocitrate (R01324, EC 4.2.1.3). Catalysed by aconitate hydratase: L3i22_018660.
Step 3: Isocitrate => 2-Oxoglutarate. Isocitrate + NADP+ <=> Oxalosuccinate + NADPH + H+ (R01899, EC 1.1.1.42). Catalysed by isocitrate dehydrogenase: icd1 (L3i22_007540). Then: Oxalosuccinate <=> 2-Oxoglutarate + CO2 (R00268, EC 1.1.1.42). Catalysed by isocitrate dehydrogenase: icd1. Alternatively: Isocitrate + NADP+ <=> 2-Oxoglutarate + CO2 + NADPH + H+ (R00267, EC 1.1.1.42). Catalysed by isocitrate dehydrogenase: icd1.
Step 4: 2-Oxoglutarate + Enzyme N6-(lipoyl)lysine => [Dihydrolipoyllysine-residue succinyltransferase] S-succinyldihydrolipoyllysine. 2-Oxoglutarate + Thiamin diphosphate <=> 3-Carboxy-1-hydroxypropyl-ThPP + CO2 (R00621, EC 1.2.4.2). Catalysed by multifunctional 2-oxoglutarate metabolism enzyme: kgd (L3i22_098680). Then: 3-Carboxy-1-hydroxypropyl-ThPP + Enzyme N6-(lipoyl)lysine <=> [Dihydrolipoyllysine-residue succinyltransferase] S-succinyldihydrolipoyllysine + Thiamin diphosphate (R03316, EC 1.2.4.2). Catalysed by multifunctional 2-oxoglutarate metabolism enzyme: kgd. Alternatively: 2-Oxoglutarate + Enzyme N6-(lipoyl)lysine <=> [Dihydrolipoyllysine-residue succinyltransferase] S-succinyldihydrolipoyllysine + CO2 (R01700, EC 1.2.4.2). Catalysed by multifunctional 2-oxoglutarate metabolism enzyme: kgd.
Step 5: [Dihydrolipoyllysine-residue succinyltransferase] S-succinyldihydrolipoyllysine => Succinyl-CoA + Enzyme N6-(dihydrolipoyl)lysine. Succinyl-CoA + Enzyme N6-(dihydrolipoyl)lysine <=> CoA + [Dihydrolipoyllysine-residue succinyltransferase] S-succinyldihydrolipoyllysine (R02570, EC 2.3.1.61). Catalysed by multifunctional 2-oxoglutarate metabolism enzyme: kgd.
Step 6: Enzyme N6-(dihydrolipoyl)lysine => Enzyme N6-(lipoyl)lysine. Enzyme N6-(dihydrolipoyl)lysine + NAD+ <=> Enzyme N6-(lipoyl)lysine + NADH + H+ (R07618, EC 1.8.1.4). Catalysed by dihydrolipoyl dehydrogenase: pdhD (L3i22_015590), pdhD (L3i22_020700).
- Alternative to steps 4-5: 2-Oxoglutarate <=> Succinyl-CoA. 2 Reduced ferredoxin + Succinyl-CoA + CO2 + 2 H+ <=> 2 Oxidized ferredoxin + 2-Oxoglutarate + CoA (R01197, EC 1.2.7.11, 1.2.7.3). Catalysed by 2-oxoglutarate/2-oxoacid ferredoxin oxidoreductase subunit alpha: L3i22_101840; 2-oxoglutarate/2-oxoacid ferredoxin oxidoreductase subunit beta: L3i22_101850.
Step 7: Succinyl-CoA <=> Succinate. ATP + Succinate + CoA <=> ADP + Orthophosphate + Succinyl-CoA (R00405, EC 6.2.1.5). Catalysed by succinyl-CoA synthetase alpha subunit: L3i22_007460; succinyl-CoA synthetase beta subunit: sucC1 (L3i22_007450).
Step 8: Succinate <=> Fumarate. Quinone + Succinate <=> Hydroquinone + Fumarate (R02164, EC 1.3.5.1). Catalysed by succinate dehydrogenase flavoprotein subunit: sdhA (L3i22_016740), sdhA (L3i22_099780); succinate dehydrogenase iron-sulfur subunit: sdhB (L3i22_016730), L3i22_099790; succinate dehydrogenase cytochrome b subunit: L3i22_016750.
Step 9: Fumarate <=> (S)-Malate. (S)-Malate <=> Fumarate + H2O (R01082, EC 4.2.1.2). Catalysed by fumarate hydratase, class I: L3i22_103550; fumarate hydratase, class II: fumC (L3i22_103520).
Step 10: (S)-Malate <=> Oxaloacetate. (S)-Malate + NAD+ <=> Oxaloacetate + NADH + H+ (R00342, EC 1.1.1.37). Catalysed by malate dehydrogenase: mdh (L3i22_026000).

## Glyoxylate cycle (module M00012, complete in this genome)
Step 1: Acetyl-CoA + Oxaloacetate <=> Citrate. Reaction R00351 (L3i22_003420, L3i22_027850, gltA), as in step 1 of module M00009.
Step 2: Citrate => cis-Aconitate. Reaction R01325 (L3i22_018660), as in step 2 of module M00009.
Step 3: cis-Aconitate => Isocitrate. Reaction R01900 (L3i22_018660), as in step 2 of module M00009.
Step 4: Isocitrate => Glyoxylate. Isocitrate <=> Succinate + Glyoxylate (R00479, EC 4.1.3.1). Catalysed by isocitrate/methylisocitrate lyase: aceA (L3i22_074130).
Step 5: Acetyl-CoA + Glyoxylate <=> (S)-Malate. (S)-Malate + CoA <=> Acetyl-CoA + H2O + Glyoxylate (R00472, EC 2.3.3.9). Catalysed by malate synthase: aceB (L3i22_074140), aceB (L3i22_088910).
Step 6: (S)-Malate <=> Oxaloacetate. Reaction R00342 (mdh), as in step 10 of module M00009.

## Glycine cleavage system (module M00621, complete in this genome)
Step 1: Glycine + Lipoylprotein <=> [Protein]-S8-aminomethyldihydrolipoyllysine + CO2 (R03425, EC 1.4.4.2). Catalysed by glycine cleavage system P protein (glycine dehydrogenase): gcvP (L3i22_055790).
Step 2: [Protein]-S8-aminomethyldihydrolipoyllysine + Tetrahydrofolate <=> Dihydrolipoylprotein + 5,10-Methylenetetrahydrofolate + Ammonia (R04125, EC 2.1.2.10). Catalysed by glycine cleavage system T protein (aminomethyltransferase): gcvT (L3i22_015620), gcvT (L3i22_057620).
Step 3: Dihydrolipoylprotein => Lipoylprotein. Dihydrolipoylprotein + NAD+ <=> Lipoylprotein + NADH + H+ (R03815, EC 1.8.1.4). Catalysed by dihydrolipoyl dehydrogenase: pdhD.
Step 4: From the substrate of step 2: Glycine + Tetrahydrofolate => Ammonia + 5,10-Methylenetetrahydrofolate. Glycine + Tetrahydrofolate + NAD+ <=> 5,10-Methylenetetrahydrofolate + Ammonia + CO2 + NADH + H+ (R01221, EC 1.4.1.27). Catalysed by glycine cleavage system P protein (glycine dehydrogenase): gcvP; dihydrolipoyl dehydrogenase: pdhD; glycine cleavage system T protein (aminomethyltransferase): gcvT; glycine cleavage system H protein: gcvH (L3i22_073310).

## Pyruvate oxidation, pyruvate => acetyl-CoA (module M00307, complete in this genome)
Step 1: Pyruvate + Thiamin diphosphate => 2-(alpha-Hydroxyethyl)thiamine diphosphate. Pyruvate + Thiamin diphosphate <=> 2-(alpha-Hydroxyethyl)thiamine diphosphate + CO2 (R00014, EC 1.2.4.1). Catalysed by pyruvate dehydrogenase E1 component: aceE (L3i22_014670).
Step 2: 2-(alpha-Hydroxyethyl)thiamine diphosphate + Enzyme N6-(lipoyl)lysine <=> [Dihydrolipoyllysine-residue acetyltransferase] S-acetyldihydrolipoyllysine + Thiamin diphosphate (R03270, EC 1.2.4.1). Catalysed by pyruvate dehydrogenase E1 component: aceE.
Step 3: [Dihydrolipoyllysine-residue acetyltransferase] S-acetyldihydrolipoyllysine => Acetyl-CoA + Enzyme N6-(dihydrolipoyl)lysine. Acetyl-CoA + Enzyme N6-(dihydrolipoyl)lysine <=> CoA + [Dihydrolipoyllysine-residue acetyltransferase] S-acetyldihydrolipoyllysine (R02569, EC 2.3.1.12). Catalysed by pyruvate dehydrogenase E2 component (dihydrolipoyllysine-residue acetyltransferase): sucB (L3i22_015580).
- Alternative to steps 1-3: Pyruvate => Acetyl-CoA. Pyruvate + CoA + NAD+ <=> Acetyl-CoA + CO2 + NADH + H+ (R00209, EC 1.2.1.104). Catalysed by pyruvate dehydrogenase E1 component: aceE; dihydrolipoyl dehydrogenase: pdhD; pyruvate dehydrogenase E2 component (dihydrolipoyllysine-residue acetyltransferase): sucB. Alternatively: 2 Reduced ferredoxin + Acetyl-CoA + CO2 + 2 H+ <=> 2 Oxidized ferredoxin + Pyruvate + CoA (R01196, EC 1.2.7.1, 1.2.7.11). Catalysed by 2-oxoglutarate/2-oxoacid ferredoxin oxidoreductase subunit alpha: L3i22_101840; 2-oxoglutarate/2-oxoacid ferredoxin oxidoreductase subunit beta: L3i22_101850; pyruvate-ferredoxin/flavodoxin oxidoreductase: nifJ-1 (L3i22_045300). Alternatively: Pyruvate + CoA + Oxidized flavodoxin <=> Acetyl-CoA + CO2 + Reduced flavodoxin (R10866, EC 1.2.8.1). Catalysed by pyruvate-ferredoxin/flavodoxin oxidoreductase: nifJ-1.
Step 4: Enzyme N6-(dihydrolipoyl)lysine => Enzyme N6-(lipoyl)lysine. Reaction R07618 (pdhD), as in step 6 of module M00009.

## Phosphate acetyltransferase-acetate kinase pathway, acetyl-CoA => acetate (module M00579, complete in this genome)
Step 1: Acetyl-CoA <=> Acetyl phosphate. Acetyl-CoA + Orthophosphate <=> CoA + Acetyl phosphate (R00230, EC 2.3.1.8). Catalysed by phosphate acetyltransferase: pta (L3i22_098700).
Step 2: Acetyl phosphate <=> Acetate. ATP + Acetate <=> ADP + Acetyl phosphate (R00315, EC 2.7.2.1). Catalysed by acetate kinase: ackA (L3i22_098710).

## Reductive pentose phosphate cycle (Calvin cycle) (module M00165, partly present)
Step 1: CO2 + D-Ribulose 1,5-bisphosphate => 3-Phospho-D-glycerate. Reaction R00024.
Step 2: 3-Phospho-D-glycerate <=> 3-Phospho-D-glyceroyl phosphate. Reaction R01512 (pgk), as in step 7 of module M00001.
Step 3: 3-Phospho-D-glyceroyl phosphate <=> D-Glyceraldehyde 3-phosphate. Reaction R01061 (L3i22_014870, gapA, L3i22_045830, L3i22_076910), as in step 6 of module M00001.
Step 4: D-Glyceraldehyde 3-phosphate <=> Glycerone phosphate. Reaction R01015 (tpiA), as in step 5 of module M00001.
Step 5: D-Glyceraldehyde 3-phosphate + Glycerone phosphate <=> D-Fructose 1,6-bisphosphate. Reaction R01068 (fba, L3i22_070490, L3i22_045390), as in step 4 of module M00001.
Step 6: D-Fructose 1,6-bisphosphate => D-Fructose 6-phosphate. D-Fructose 1,6-bisphosphate + H2O <=> D-Fructose 6-phosphate + Orthophosphate (R00762, EC 3.1.3.11). Catalysed by fructose-1,6-bisphosphatase II: glpX (L3i22_100350).
Step 7: D-Fructose 6-phosphate + D-Glyceraldehyde 3-phosphate <=> D-Erythrose 4-phosphate + D-Xylulose 5-phosphate. Reaction R01067 (tktA, L3i22_106140, L3i22_106150), as in step 8 of module M00004.
Step 8: D-Erythrose 4-phosphate + Glycerone phosphate => Sedoheptulose 1,7-bisphosphate. Sedoheptulose 1,7-bisphosphate <=> Glycerone phosphate + D-Erythrose 4-phosphate (R01829, EC 4.1.2.13). Catalysed by fructose-bisphosphate aldolase, class II: fba, L3i22_070490; fructose-bisphosphate aldolase, class I: L3i22_045390.
Step 9: From the product of step 7: D-Erythrose 4-phosphate + D-Fructose 6-phosphate <=> Sedoheptulose 7-phosphate + D-Glyceraldehyde 3-phosphate. Reaction R08575 (tal2), as in step 7 of module M00004.
Step 10: From the product of step 8: Sedoheptulose 1,7-bisphosphate => Sedoheptulose 7-phosphate. Reaction R01845.
Step 11: Sedoheptulose 7-phosphate + D-Glyceraldehyde 3-phosphate <=> D-Ribose 5-phosphate + D-Xylulose 5-phosphate. Reaction R01641 (tktA, L3i22_106140, L3i22_106150), as in step 6 of module M00004.
Step 12: D-Ribose 5-phosphate <=> D-Ribulose 5-phosphate. Reaction R01056 (L3i22_012220), as in step 5 of module M00004.
Step 13: From the product of step 11: D-Xylulose 5-phosphate <=> D-Ribulose 5-phosphate. Reaction R01529 (rpe), as in step 4 of module M00004.
Step 14: D-Ribulose 5-phosphate => D-Ribulose 1,5-bisphosphate. Reaction R01523.

## Reductive citrate cycle (Arnon-Buchanan cycle) (module M00173, partly present)
Step 1: Acetyl-CoA <=> Pyruvate. Reaction R01196 (L3i22_101840, L3i22_101850, nifJ-1), as in the alternative to steps 1-3 of module M00307. Alternatively: Reaction R10866 (nifJ-1), as in the alternative to steps 1-3 of module M00307.
Step 2: Pyruvate => Phosphoenolpyruvate. ATP + Pyruvate + Orthophosphate <=> AMP + Phosphoenolpyruvate + Diphosphate (R00206, EC 2.7.9.1). Catalysed by pyruvate, orthophosphate dikinase: L3i22_028430, L3i22_050820.
Step 3: Phosphoenolpyruvate => Oxaloacetate. Orthophosphate + Oxaloacetate <=> H2O + Phosphoenolpyruvate + CO2 (R00345, EC 4.1.1.31). Catalysed by phosphoenolpyruvate carboxylase: ppc (L3i22_007820).
Step 4: Oxaloacetate <=> (S)-Malate. Reaction R00342 (mdh), as in step 10 of module M00009.
Step 5: (S)-Malate <=> Fumarate. Reaction R01082 (L3i22_103550, fumC), as in step 9 of module M00009.
Step 6: Fumarate <=> Succinate. Reaction R02164 (sdhA, sdhB, L3i22_099790, L3i22_016750), as in step 8 of module M00009.
Step 7: Succinate <=> Succinyl-CoA. Reaction R00405 (L3i22_007460, sucC1), as in step 7 of module M00009.
Step 8: Succinyl-CoA <=> 2-Oxoglutarate. Reaction R01197 (L3i22_101840, L3i22_101850), as in the alternative to steps 4-5 of module M00009.
Step 9: 2-Oxoglutarate <=> Isocitrate. Reaction R00267 (icd1), as in step 3 of module M00009.
Step 10: Isocitrate => cis-Aconitate. Reaction R01900 (L3i22_018660), as in step 2 of module M00009.
Step 11: cis-Aconitate => Citrate. Reaction R01325 (L3i22_018660), as in step 2 of module M00009.
Step 12: Citrate => (3S)-Citryl-CoA. Reaction R01322.
Step 13: (3S)-Citryl-CoA => Oxaloacetate + Acetyl-CoA. Reaction R00354.

## Semi-phosphorylative Entner-Doudoroff pathway, gluconate => glycerate-3P (module M00308, partly present)
Step 1: D-Gluconic acid => 2-Dehydro-3-deoxy-D-gluconate. Reaction R01538.
Step 2: 2-Dehydro-3-deoxy-D-gluconate => 2-Dehydro-3-deoxy-6-phospho-D-gluconate. ATP + 2-Dehydro-3-deoxy-D-gluconate <=> ADP + 2-Dehydro-3-deoxy-6-phospho-D-gluconate (R01541, EC 2.7.1.45). Catalysed by 2-dehydro-3-deoxygluconokinase: L3i22_091050.
Step 3: 2-Dehydro-3-deoxy-6-phospho-D-gluconate <=> D-Glyceraldehyde 3-phosphate + Pyruvate (R05605, EC 4.1.2.14). Catalysed by 2-dehydro-3-deoxyphosphogluconate aldolase / (4S)-4-hydroxy-2-oxoglutarate aldolase: L3i22_091060.
Step 4: D-Glyceraldehyde 3-phosphate <=> 3-Phospho-D-glyceroyl phosphate. Reaction R01061 (L3i22_014870, gapA, L3i22_045830, L3i22_076910), as in step 6 of module M00001.
Step 5: 3-Phospho-D-glyceroyl phosphate <=> 3-Phospho-D-glycerate. Reaction R01512 (pgk), as in step 7 of module M00001.

## Propanoyl-CoA metabolism, propanoyl-CoA => succinyl-CoA (module M00741, partly present)
Step 1: Propanoyl-CoA => (S)-Methylmalonyl-CoA. ATP + Propanoyl-CoA + HCO3- <=> ADP + Orthophosphate + (S)-Methylmalonyl-CoA (R01859, EC 6.4.1.3). Catalysed by acetyl-CoA/propionyl-CoA/long-chain acyl-CoA carboxylase, biotin carboxylase, biotin carboxyl carrier protein: L3i22_085290, L3i22_100600; propionyl-CoA/long-chain acyl-CoA carboxylase carboxyl transferase subunit: L3i22_100510.
Step 2: (S)-Methylmalonyl-CoA => (R)-Methylmalonyl-CoA. (R)-Methylmalonyl-CoA <=> (S)-Methylmalonyl-CoA (R02765, EC 5.1.99.1). Catalysed by methylmalonyl-CoA/ethylmalonyl-CoA epimerase: mce (L3i22_097460).
Step 3: (R)-Methylmalonyl-CoA <=> Succinyl-CoA (R00833, EC 5.4.99.2). Catalysed by methylmalonyl-CoA mutase: L3i22_051430, L3i22_051440.

## Serine biosynthesis, glycerate-3P => serine (module M00020, partly present)
Step 1: 3-Phospho-D-glycerate => 3-Phosphonooxypyruvate. 3-Phospho-D-glycerate + NAD+ <=> 3-Phosphonooxypyruvate + NADH + H+ (R01513, EC 1.1.1.95). Catalysed by D-3-phosphoglycerate dehydrogenase / 2-oxoglutarate reductase: serA (L3i22_011760), L3i22_096920.
Step 2: 3-Phosphonooxypyruvate => O-Phospho-L-serine. O-Phospho-L-serine + 2-Oxoglutarate <=> 3-Phosphonooxypyruvate + L-Glutamate (R04173, EC 2.6.1.52). Catalysed by phosphoserine aminotransferase: serC (L3i22_003410).
Step 3: O-Phospho-L-serine => L-Serine. Reaction R00582.

## Further reactions
- Acetyl-CoA => Malonyl-CoA. ATP + Acetyl-CoA + HCO3- <=> ADP + Orthophosphate + Malonyl-CoA (R00742, EC 6.4.1.2). Catalysed by acetyl-CoA/propionyl-CoA/long-chain acyl-CoA carboxylase, biotin carboxylase, biotin carboxyl carrier protein: L3i22_085290, L3i22_100600.
- 3-Hydroxypropionyl-CoA => Propenoyl-CoA. 3-Hydroxypropionyl-CoA <=> Propenoyl-CoA + H2O (R03045, EC 4.2.1.17). Catalysed by 3-hydroxyacyl-CoA dehydrogenase / enoyl-CoA hydratase / 3-hydroxybutyryl-CoA epimerase: L3i22_022170, L3i22_027370.
- Crotonoyl-CoA <=> (S)-3-Hydroxybutanoyl-CoA. (S)-3-Hydroxybutanoyl-CoA <=> Crotonoyl-CoA + H2O (R03026, EC 4.2.1.17). Catalysed by 3-hydroxyacyl-CoA dehydrogenase / enoyl-CoA hydratase / 3-hydroxybutyryl-CoA epimerase: L3i22_022170, L3i22_027370.
- (S)-3-Hydroxybutanoyl-CoA <=> Acetoacetyl-CoA. (S)-3-Hydroxybutanoyl-CoA + NAD+ <=> Acetoacetyl-CoA + NADH + H+ (R01975, EC 1.1.1.35). Catalysed by 3-hydroxyacyl-CoA dehydrogenase / enoyl-CoA hydratase / 3-hydroxybutyryl-CoA epimerase: L3i22_022170, L3i22_027370.
- Acetoacetyl-CoA <=> Acetyl-CoA. 2 Acetyl-CoA <=> CoA + Acetoacetyl-CoA (R00238, EC 2.3.1.16, 2.3.1.9). Catalysed by acetyl-CoA C-acetyltransferase: atoB (L3i22_008060), L3i22_022180, L3i22_027380, atoB (L3i22_078410), atoB (L3i22_084130), atoB (L3i22_084200), atoB (L3i22_084220), L3i22_097450.
- (2S)-Ethylmalonyl-CoA <=> (2R)-Ethylmalonyl-CoA (R09979, EC 5.1.99.1). Catalysed by methylmalonyl-CoA/ethylmalonyl-CoA epimerase: mce.
- Hydrogen peroxide => Oxygen. 2 Hydrogen peroxide <=> Oxygen + 2 H2O (R00009, EC 1.11.1.6). Catalysed by catalase: L3i22_033680.
- Glycine => L-Serine. 5,10-Methylenetetrahydrofolate + Glycine + H2O <=> Tetrahydrofolate + L-Serine (R00945, EC 2.1.2.1). Catalysed by glycine hydroxymethyltransferase: glyA (L3i22_004070), glyA (L3i22_097790).
- (S)-Malate <=> Pyruvate. (S)-Malate + NAD+ <=> Pyruvate + CO2 + NADH + H+ (R00214, EC 1.1.1.38). Catalysed by malate dehydrogenase (oxaloacetate-decarboxylating): L3i22_094670, L3i22_098740.
- Acetate => Acetyl-CoA. ATP + Acetate + CoA <=> AMP + Diphosphate + Acetyl-CoA (R00235, EC 6.2.1.1). Catalysed by acetyl-CoA synthetase: acsA (L3i22_002610), acs (L3i22_093490).
- 10-Formyltetrahydrofolate => 5,10-Methenyltetrahydrofolate. 5,10-Methenyltetrahydrofolate + H2O <=> 10-Formyltetrahydrofolate + H+ (R01655, EC 3.5.4.9). Catalysed by methylenetetrahydrofolate dehydrogenase (NADP+) / methenyltetrahydrofolate cyclohydrolase: folD (L3i22_094180).
- 5,10-Methenyltetrahydrofolate => 5,10-Methylenetetrahydrofolate. 5,10-Methylenetetrahydrofolate + NADP+ <=> 5,10-Methenyltetrahydrofolate + NADPH (R01220, EC 1.5.1.5). Catalysed by methylenetetrahydrofolate dehydrogenase (NADP+) / methenyltetrahydrofolate cyclohydrolase: folD.
- 5,10-Methylenetetrahydrofolate => 5-Methyltetrahydrofolate. 5-Methyltetrahydrofolate + NAD+ <=> 5,10-Methylenetetrahydrofolate + NADH + H+ (R07168, EC 1.5.1.54). Catalysed by methylenetetrahydrofolate reductase (NADH): L3i22_016540, metF (L3i22_065770).
- Propanoyl-CoA => Propenoyl-CoA. Propanoyl-CoA + Oxygen <=> Propenoyl-CoA + Hydrogen peroxide (R12356, EC 1.3.3.6). Catalysed by acyl-CoA oxidase: L3i22_079780.
- 3-Oxopropanoate => Acetyl-CoA. 3-Oxopropanoate + CoA + NAD+ <=> Acetyl-CoA + CO2 + NADH + H+ (R00705, EC 1.2.1.18, 1.2.1.27). Catalysed by malonate-semialdehyde dehydrogenase (acetylating) / methylmalonate-semialdehyde dehydrogenase: mmsA (L3i22_026930).
- 3-Oxopropanoate => Acetyl-CoA. 3-Oxopropanoate + CoA + NADP+ <=> Acetyl-CoA + CO2 + NADPH + H+ (R00706, EC 1.2.1.18). Catalysed by malonate-semialdehyde dehydrogenase (acetylating) / methylmalonate-semialdehyde dehydrogenase: mmsA.
- D-Ribose 5-phosphate <=> 5-Phospho-alpha-D-ribose 1-diphosphate. ATP + D-Ribose 5-phosphate <=> AMP + 5-Phospho-alpha-D-ribose 1-diphosphate (R01049, EC 2.7.6.1). Catalysed by ribose-phosphate pyrophosphokinase: L3i22_090330, prsA (L3i22_101220).
- L-Glutamate => L-threo-3-Methylaspartate. L-threo-3-Methylaspartate <=> L-Glutamate (R00262, EC 5.4.99.1). Catalysed by methylaspartate mutase sigma subunit: L3i22_083720; methylaspartate mutase epsilon subunit: L3i22_083710.
- (Z)-But-2-ene-1,2,3-tricarboxylate <=> (2S,3R)-3-Hydroxybutane-1,2,3-tricarboxylate. (2S,3R)-3-Hydroxybutane-1,2,3-tricarboxylate <=> (Z)-But-2-ene-1,2,3-tricarboxylate + H2O (R04425, EC 4.2.1.99). Catalysed by aconitate hydratase A / 2-methylisocitrate dehydratase: L3i22_018660.
- Butanoyl-CoA => Crotonoyl-CoA. Butanoyl-CoA + FAD <=> FADH2 + Crotonoyl-CoA (R01175, EC 1.3.3.6). Catalysed by acyl-CoA oxidase: L3i22_079780.
- (S)-3-Hydroxybutanoyl-CoA <=> Acetoacetyl-CoA. (S)-3-Hydroxybutanoyl-CoA + NADP+ <=> Acetoacetyl-CoA + NADPH + H+ (R01976, EC 1.1.1.157). Catalysed by 3-hydroxybutyryl-CoA dehydrogenase: L3i22_097610.
- 2-Oxoglutarate => Succinyl-CoA. 2-Oxoglutarate + CoA + NAD+ <=> Succinyl-CoA + CO2 + NADH + H+ (R08549, EC 1.2.1.105). Catalysed by dihydrolipoyl dehydrogenase: pdhD; multifunctional 2-oxoglutarate metabolism enzyme: kgd.
- alpha-D-Glucose 6-phosphate <=> beta-D-Fructose 6-phosphate (R02740, EC 5.3.1.9). Catalysed by glucose-6-phosphate isomerase: pgi; glucose/mannose-6-phosphate isomerase: L3i22_009210.
- L-Serine => Ammonia + Pyruvate. L-Serine <=> Pyruvate + Ammonia (R00220, EC 4.3.1.17, 4.3.1.19). Catalysed by L-serine dehydratase: sdaA (L3i22_057610); threonine dehydratase: ilvA (L3i22_008240), ilvA (L3i22_014880), L3i22_043140, L3i22_094810.
- Ammonia => Carbamoyl phosphate. ATP + Ammonia + HCO3- <=> ADP + Carbamoyl phosphate + H2O (R00150, EC 2.7.2.2). Catalysed by carbamate kinase: arcC-2 (L3i22_064530).
- D-Gluconic acid => 6-Phospho-D-gluconate. ATP + D-Gluconic acid <=> ADP + 6-Phospho-D-gluconate (R01737, EC 2.7.1.12). Catalysed by gluconokinase: L3i22_019220.
- Formaldehyde => Formate. Formaldehyde + NAD+ + H2O <=> Formate + NADH + H+ (R00604, EC 1.2.1.46). Catalysed by glutathione-independent formaldehyde dehydrogenase: L3i22_043460, yycR (L3i22_081030).
- Formaldehyde => Formate. S-(Hydroxymethyl)glutathione + NAD+ <=> S-Formylglutathione + NADH + H+ (R06983, EC 1.1.1.284). Catalysed by S-(hydroxymethyl)glutathione dehydrogenase / alcohol dehydrogenase: L3i22_058050, L3i22_083940, L3i22_100010.
- D-Glucono-1,5-lactone => D-Gluconic acid. D-Glucono-1,5-lactone + H2O <=> D-Gluconic acid (R01519, EC 3.1.1.17). Catalysed by gluconolactonase: L3i22_070800.

## Other genes on the map
- prpB (L3i22_079480): 2-methylisocitrate lyase [K03417; EC 4.1.3.30]

## Modules complete in this genome
- Citrate cycle, first carbon oxidation, oxaloacetate => 2-oxoglutarate (M00010)
- Citrate cycle, second carbon oxidation, 2-oxoglutarate => oxaloacetate (M00011)
- Glyoxylate cycle (M00012)
- Glycolysis, core module involving three-carbon compounds (M00002)
- Pentose phosphate pathway (Pentose phosphate cycle) (M00004)
- PRPP biosynthesis, ribose-5P => PRPP (M00005)
- Pentose phosphate pathway, oxidative phase, glucose-6P => ribulose-5P (M00006)
- Glycolysis (Embden-Meyerhof pathway), glucose => pyruvate (M00001)
- Pentose phosphate pathway, non-oxidative phase, fructose-6P => ribose-5P (M00007)
- Citrate cycle (TCA cycle, Krebs cycle) (M00009)
- Glycine cleavage system (M00621)
- Phosphate acetyltransferase-acetate kinase pathway, acetyl-CoA => acetate (M00579)
- CAM (Crassulacean acid metabolism), dark (M00168)
- Pyruvate oxidation, pyruvate => acetyl-CoA (M00307)
